lgmodiMM904_NADcorrected_1127_MTHFDi (tlawrence3/Tasmanian-Devil): Phospholipid Metabolism
Organism: Saccharomyces cerevisiae S288C
6 reactions and 6 genes.
The model file names no subsystems; reactions are grouped by the subsystem or pathway that their identifiers have in BiGG, VMH, KEGG or MetaCyc, so a group may be only a fragment of its pathway.

reaction | equation | compartment | EC | gene rule | PMID
Phospholipase B  phosphatidylinositol   yeast specific  extracellular | H2O + 0.005 phosphatidyl 1D myo inositol yeast specific => 0.02 Decanoate n C100 + 0.06 Dodecanoate n C120 + 0.5 sn Glycero 3 phospho 1 inositol + H + 0.27 Hexadecanoate n C160 + 0.17 Hexadecenoate n C161 + 0.05 octadecanoate n C180 + 0.24 octadecenoate n C181 + 0.09 octadecadienoate n C182 + 0.1 tetradecanoate n C140 | extracellular space | - | PLB1 or PLB2 or PLB3 | -
Phospholipase B  phosphatidylcholine   yeast specific | H2O + 0.005 Phosphatidylcholine yeast specific => 0.02 Decanoate n C100 + 0.06 Dodecanoate n C120 + 0.5 sn Glycero 3 phosphocholine + H + 0.27 Hexadecanoate n C160 + 0.17 Hexadecenoate n C161 + 0.05 octadecanoate n C180 + 0.24 octadecenoate n C181 + 0.09 octadecadienoate n C182 + 0.1 tetradecanoate n C140 | cytosol | - | NTE1 | -
Phospholipase B  phosphatidylcholine   yeast specific  extracellular | H2O + 0.005 Phosphatidylcholine yeast specific => 0.02 Decanoate n C100 + 0.06 Dodecanoate n C120 + 0.5 sn Glycero 3 phosphocholine + H + 0.27 Hexadecanoate n C160 + 0.17 Hexadecenoate n C161 + 0.05 octadecanoate n C180 + 0.24 octadecenoate n C181 + 0.09 octadecadienoate n C182 + 0.1 tetradecanoate n C140 | extracellular space | - | PLB2 or PLB1 | -
Phospholipase D  yeast specific | H2O + Phosphatidylcholine yeast specific => Choline + H + Phosphatidate yeast specific | cytosol | - | SPO14 | -
5 diphosphoinositol 1 2 3 4 6 pentakisphosphate synthase | ATP + myo Inositol hexakisphosphate => ADP + 5 Diphosphoinositol pentakisphosphate | cytosol | 2.7.4.21 | KCS1 | -
Diphosphoinositol 1 3 4 6 tetrakisphosphate synthase | ATP + 1D myo Inositol 1 3 4 5 6 pentakisphosphate => ADP + Diphosphoinositol_tetrakisphosphate | cytosol | - | KCS1 | -

Genes: PLB1, PLB2, PLB3, NTE1, SPO14, KCS1